One subsystem of 28132.5 (emmamglass/PATHGENN), a genome-scale metabolic model of Prevotella melaninogenica: 3 reactions and 8 genes.
The model file names no subsystems; reactions are grouped by the subsystem or pathway that their identifiers have in BiGG, VMH, KEGG or MetaCyc, so a group may be only a fragment of its pathway.
The model names genes by KEGG entries, such as pmz:HMPREF0659_A6768. These are probably homologs, not this organism's own genes.

1. Cytosol Aminopeptidase, EC 3.4.11.1, 3.4.11.2, 3.4.11.23
   R-S-Cysteinylglycine + H2O ⇌ R-S-Alanine + Glycine  (cytosol)
   Genes: pmz:HMPREF0659_A6768 or asx:CDL62_03600 or pje:CRM71_05835 or nco:AAW31_09975

2. L-cysteinylglycine dipeptidase, EC 3.4.11.1, 3.4.11.2, 3.4.11.23
   Cys-Gly + H2O ⇌ Glycine + L-Cysteine  (cytosol)
   Genes: pmz:HMPREF0659_A6768 or asx:CDL62_03600 or pje:CRM71_05835 or nco:AAW31_09975

3. GLUTATHIONE PEROXIDASE 6, EC 1.11.1.9
   H2O2 + 2 GSH → 2 H2O + Oxidized glutathione  (cytosol)
   Genes: pmz:HMPREF0659_A5081 or pmz:HMPREF0659_A5940 or pmz:HMPREF0659_A6901 or sri:SELR_pSRC200810

Subsystem: Glutathione metabolism